Pathway: Degradation of aromatic compounds - Sporosarcina sp. P37
KEGG pathway spop01220
Organism: Sporosarcina sp. P37 (Prokaryotes > Bacteria > Bacilli > Sporosarcina)
Derived from the reference map by orthology, which does not show that the pathway is active here.
Class: Pathway map

Reactions
- Catechol => 2-Hydroxymuconate semialdehyde. Catechol + Oxygen <=> 2-Hydroxymuconate semialdehyde (R00816, EC 1.13.11.2). Catalysed by catechol 2,3-dioxygenase: SporoP37_03775.
- 2-Hydroxymuconate <=> gamma-Oxalocrotonate (R03966, EC 5.3.2.6). Catalysed by 4-oxalocrotonate tautomerase: SporoP37_11655.
- 4-Methylcatechol => 2-Hydroxy-5-methyl-cis,cis-muconic semialdehyde. 4-Methylcatechol + Oxygen <=> 2-Hydroxy-5-methyl-cis,cis-muconic semialdehyde (R05295, EC 1.13.11.2). Catalysed by catechol 2,3-dioxygenase: SporoP37_03775.
- 2-Hydroxy-5-methyl-cis,cis-muconate <=> 2-Oxo-5-methyl-cis-muconate (R05389, EC 5.3.2.6). Catalysed by 4-oxalocrotonate tautomerase: SporoP37_11655.
- 2-Carboxy-2,5-dihydro-5-oxofuran-2-acetate => 2-Oxo-2,3-dihydrofuran-5-acetate. 2-Carboxy-2,5-dihydro-5-oxofuran-2-acetate <=> 2-Oxo-2,3-dihydrofuran-5-acetate + CO2 (R03470, EC 4.1.1.44). Catalysed by 4-carboxymuconolactone decarboxylase: SporoP37_03085, SporoP37_07140.
- 2,3-Dihydroxytoluene => 2-Hydroxy-6-keto-2,4-heptadienoate. 2,3-Dihydroxytoluene + Oxygen <=> 2-Hydroxy-6-keto-2,4-heptadienoate (R04089, EC 1.13.11.2). Catalysed by catechol 2,3-dioxygenase: SporoP37_03775.
- 4-Hydroxyphenylacetate => 3,4-Dihydroxyphenylacetate. 4-Hydroxyphenylacetate + Oxygen + NADH + H+ <=> 3,4-Dihydroxyphenylacetate + NAD+ + H2O (R02698, EC 1.14.14.9). Catalysed by 4-hydroxyphenylacetate 3-monooxygenase: SporoP37_08005.
- 3-Vinylcatechol => 2-Hydroxy-6-oxoocta-2,4,7-trienoate. 3-Vinylcatechol + Oxygen <=> 2-Hydroxy-6-oxoocta-2,4,7-trienoate (R05404, EC 1.13.11.2). Catalysed by catechol 2,3-dioxygenase: SporoP37_03775.
- 1-Hydroxymethylnaphthalene => 1-Naphthaldehyde. 1-Hydroxymethylnaphthalene + NAD+ <=> 1-Naphthaldehyde + NADH + H+ (R06917, EC 1.1.1.1). Catalysed by S-(hydroxymethyl)glutathione dehydrogenase / alcohol dehydrogenase: SporoP37_04830, SporoP37_09430; alcohol dehydrogenase: SporoP37_11990.
- (2-Naphthyl)methanol => 2-Naphthaldehyde. (2-Naphthyl)methanol + NAD+ <=> 2-Naphthaldehyde + NADH + H+ (R06927, EC 1.1.1.1). Catalysed by S-(hydroxymethyl)glutathione dehydrogenase / alcohol dehydrogenase: SporoP37_04830, SporoP37_09430; alcohol dehydrogenase: SporoP37_11990.
